Path2Models BMID000000141583: Synthesis and degradation of ketone bodies
Organism: Helicobacter felis (strain ATCC 49179 / NCTC 12436 / CS1)
2 reactions and 3 genes.
The model assigns no subsystems; reactions are grouped by the KEGG pathway of their KEGG reaction, so a group may be only a fragment of its pathway. Arrows are two-way because the pipeline did not curate directions.

1. succinyl-CoA:acetoacetate CoA-transferase, EC 2.8.3.5
   acetoacetate + succinyl-CoA(5-) ⇌ acetoacetyl-CoA(4-) + succinate(2-)  (intracellular)
   Genes: HFELIS_RS02910 [HFELIS_05880] or HFELIS_RS02915 [HFELIS_05890]

2. Acetyl-CoA:acetyl-CoA C-acetyltransferase, EC 2.3.1.16, 2.3.1.9
   CoA + acetoacetyl-CoA(4-) ⇌ 2 acetyl-CoA(4-)  (intracellular)
   Genes: HFELIS_RS02905 [HFELIS_05870]